Biotin metabolism in Fusobacterium nucleatum subsp. nucleatum
Subsystem of 76856.6 (emmamglass/PATHGENN), a genome-scale metabolic model of Fusobacterium nucleatum subsp. nucleatum. It holds 7 reactions and 8 genes.
The model file names no subsystems; reactions are grouped by the subsystem or pathway that their identifiers have in BiGG, VMH, KEGG or MetaCyc, so a group may be only a fragment of its pathway.
The model names genes by KEGG entries, such as fnu:FN0849. These are probably homologs, not this organism's own genes.

reaction | equation | compartment | EC | gene rule | PMID
rxn02297_c: 6-Carboxyhexanoyl-Coa:L-Alanine C-Carboxyhexanoyltransferase (Decarboxylating) | L-Alanine + Pimeloyl-CoA + H+ ⇌ 8-Amino-7-oxononanoate + CoA + CO2 | cytosol | 2.3.1.47 | fnu:FN0849 | -
rxn27779_c: 7,8-diaminonanoate transaminase | S-Adenosyl-L-methionine + 8-Amino-7-oxononanoate ⇌ 7-8-Diaminononanoate + S-Adenosyl-4-methylthio-2-oxobutanoate | cytosol | 2.6.1.62 | fnu:FN1002 | -
rxn27785_c: 7,8-Diaminononanoate:carbon-dioxide cyclo-ligase | ATP + CO2 + 7-8-Diaminononanoate → Dethiobiotin + ADP + Phosphate + 3 H+ | cytosol | 6.3.3.3 | fnu:FN1001 | -
rxn00792_c: Biotin:CoA ligase (AMP-forming) | BIOT + ATP → Biotinyl-5-AMP + PPi | cytosol | 6.2.1.11, 6.3.4.10, 6.3.4.11 | fnu:FN1921 or dga:DEGR_01000 | -
rxn06864_c: Biotinyl-5'-AMP:apo-[carboxylase] ligase (AMP-forming) | Apo-[carboxylase] + Biotinyl-5-AMP ⇌ AMP + 2 H+ + Holo-[carboxylase] | cytosol | 6.3.4.10, 6.3.4.11, 6.3.4.15 | fnu:FN1921 or dga:DEGR_01000 | -
rxn16385_c: S-Adenosyl-L-Methionine:Malonyl-Coa O-Methyltransferase | S-Adenosyl-L-methionine + Malonyl-CoA ⇌ Malonyl-CoA methyl ester + S-Adenosyl-homocysteine | cytosol | 2.1.1.197 | fnu:FN0851 or cbn:CbC4_0593 | -
rxn16573_c: Pimelyl-[Acyl-Carrier Protein] Methyl Ester Hydrolase | O-[S-(6-methoxycarbonylhexanoyl)pantetheine-4'-phosphoryl]-L-serine(1-) residue + H2O ⇌ 7-Hydroxy-7-oxoheptanoyl-[acyl-carrier protein] + Methanol | cytosol | 3.1.1.85 | fnu:FN0850 | -

Genes: fnu:FN0849, fnu:FN1002, fnu:FN1921, dga:DEGR_01000, fnu:FN0851, cbn:CbC4_0593, fnu:FN1001, fnu:FN0850